Nucleotides in an organism or community that the file does not name
Subsystem of curated_model_2017_09_19_11:19:20 (gulermalaria/iPfal17_curation), a genome-scale metabolic model of an organism or community that the file does not name. It holds 4 reactions and 3 genes.
The model file names no subsystems; reactions are grouped by the subsystem or pathway that their identifiers have in BiGG, VMH, KEGG or MetaCyc, so a group may be only a fragment of its pathway.

- AMP + H2O + H -> IMP + Ammonium in the cytoplasm. AMP deaminase (EC 3.5.4.17, 3.5.4.6), encoded by MAL13P1_146.
- ATP + 2 H2O -> AMP + 2 H + 2 Phosphate in the cytoplasm. apyrase (EC 3.6.1.5), encoded by PF14_0297.
- ADP + H2O -> AMP + H + Phosphate in the cytoplasm. apyrase (EC 3.1.3, 3.1.3.2, 3.6.1.15), encoded by PF14_0297.
- P1 P4 Bis 5 adenosyl tetraphosphate + H2O -> AMP + ATP + 2 H in the cytoplasm. Ap4A hydrolase, asymmetrically (EC 3.6.1.17, 3.6.1.61), encoded by PFE1035c.